A KEGG organism pathway
Organism: Bordetella hinzii (Prokaryotes > Bacteria > Betaproteobacteria > Bordetella) (part 1 of 3)
Derived from the reference map by orthology, which does not show that the pathway is active here.

Reaction sequence 1
1. Pyruvate <=> (S)-2-Acetolactate. (S)-2-Acetolactate + CO2 <=> 2 Pyruvate (R00226, EC 2.2.1.6). Catalysed by acetolactate synthase I/II/III large subunit: ilvB (ACR54_00851), ilvI_1 (ACR54_01082), ilvX (ACR54_01554), ilvG_1 (ACR54_01557), ilvG_2 (ACR54_02296), ilvG_3 (ACR54_02522), ilvI_2 (ACR54_04581); acetolactate synthase I/III small subunit: ilvH (ACR54_01083).
2. (S)-2-Acetolactate <=> 3-Hydroxy-3-methyl-2-oxobutanoic acid (R05071, EC 1.1.1.86). Catalysed by ketol-acid reductoisomerase: ilvC (ACR54_01084).
3. 3-Hydroxy-3-methyl-2-oxobutanoic acid <=> (R)-2,3-Dihydroxy-3-methylbutanoate. (R)-2,3-Dihydroxy-3-methylbutanoate + NADP+ <=> 3-Hydroxy-3-methyl-2-oxobutanoic acid + NADPH + H+ (R04440, EC 1.1.1.86). Catalysed by ketol-acid reductoisomerase: ilvC.
  Alternative to steps 2-3: (S)-2-Acetolactate => (R)-2,3-Dihydroxy-3-methylbutanoate. (R)-2,3-Dihydroxy-3-methylbutanoate + NADP+ <=> (S)-2-Acetolactate + NADPH + H+ (R04439, EC 1.1.1.86). Catalysed by ketol-acid reductoisomerase: ilvC.
4. (R)-2,3-Dihydroxy-3-methylbutanoate <=> 3-Methyl-2-oxobutanoic acid. (R)-2,3-Dihydroxy-3-methylbutanoate <=> 3-Methyl-2-oxobutanoic acid + H2O (R04441, EC 4.2.1.9). Catalysed by dihydroxy-acid dehydratase: ilvD_1 (ACR54_00380), ilvD_2 (ACR54_02415).
5. 3-Methyl-2-oxobutanoic acid <=> L-Valine. L-Valine + 2-Oxoglutarate <=> 3-Methyl-2-oxobutanoic acid + L-Glutamate (R01214, EC 2.6.1.42). Catalysed by branched-chain amino acid aminotransferase: ilvE_1 (ACR54_00505), ilvE_2 (ACR54_03335), ilvE_3 (ACR54_03651).
6. New starting compound: 2-Oxobutanoate <=> (S)-2-Aceto-2-hydroxybutanoate. Pyruvate + 2-Oxobutanoate <=> (S)-2-Aceto-2-hydroxybutanoate + CO2 (R08648, EC 2.2.1.6). Catalysed by acetolactate synthase I/II/III large subunit: ilvB, ilvI_1, ilvX, ilvG_1, ilvG_2, ilvG_3, ilvI_2; acetolactate synthase I/III small subunit: ilvH.
7. (S)-2-Aceto-2-hydroxybutanoate <=> (R)-3-Hydroxy-3-methyl-2-oxopentanoate (R05069, EC 1.1.1.86). Catalysed by ketol-acid reductoisomerase: ilvC.
8. (R)-3-Hydroxy-3-methyl-2-oxopentanoate <=> (R)-2,3-Dihydroxy-3-methylpentanoate. (R)-2,3-Dihydroxy-3-methylpentanoate + NADP+ <=> (R)-3-Hydroxy-3-methyl-2-oxopentanoate + NADPH + H+ (R05068, EC 1.1.1.86). Catalysed by ketol-acid reductoisomerase: ilvC.
9. (R)-2,3-Dihydroxy-3-methylpentanoate <=> (S)-3-Methyl-2-oxopentanoic acid. (R)-2,3-Dihydroxy-3-methylpentanoate <=> (S)-3-Methyl-2-oxopentanoic acid + H2O (R05070, EC 4.2.1.9). Catalysed by dihydroxy-acid dehydratase: ilvD_1, ilvD_2.
10. (S)-3-Methyl-2-oxopentanoic acid <=> L-Isoleucine. L-Isoleucine + 2-Oxoglutarate <=> (S)-3-Methyl-2-oxopentanoic acid + L-Glutamate (R02199, EC 2.6.1.42). Catalysed by branched-chain amino acid aminotransferase: ilvE_1, ilvE_2, ilvE_3.

Reaction sequence 2
1. 5-Phospho-alpha-D-ribose 1-diphosphate <=> 1-(5-Phospho-D-ribosyl)-ATP. 1-(5-Phospho-D-ribosyl)-ATP + Diphosphate <=> ATP + 5-Phospho-alpha-D-ribose 1-diphosphate (R01071, EC 2.4.2.17). Catalysed by ATP phosphoribosyltransferase: hisG (ACR54_04491); ATP phosphoribosyltransferase regulatory subunit: hisZ (ACR54_03432).
2. 1-(5-Phospho-D-ribosyl)-ATP <=> Phosphoribosyl-AMP. 1-(5-Phospho-D-ribosyl)-ATP + H2O <=> Phosphoribosyl-AMP + Diphosphate (R04035, EC 3.6.1.31). Catalysed by phosphoribosyl-ATP pyrophosphohydrolase: hisE (ACR54_04499).
3. Phosphoribosyl-AMP <=> 5-(5-Phospho-D-ribosylaminoformimino)-1-(5-phosphoribosyl)-imidazole-4-carboxamide. Phosphoribosyl-AMP + H2O <=> 5-(5-Phospho-D-ribosylaminoformimino)-1-(5-phosphoribosyl)-imidazole-4-carboxamide (R04037, EC 3.5.4.19). Catalysed by phosphoribosyl-AMP cyclohydrolase: ACR54_04498.
4. 5-(5-Phospho-D-ribosylaminoformimino)-1-(5-phosphoribosyl)-imidazole-4-carboxamide <=> N-(5'-Phospho-D-1'-ribulosylformimino)-5-amino-1-(5''-phospho-D-ribosyl)-4-imidazolecarboxamide (R04640, EC 5.3.1.16). Catalysed by phosphoribosylformimino-5-aminoimidazole carboxamide ribotide isomerase: hisA (ACR54_04496).
5. N-(5'-Phospho-D-1'-ribulosylformimino)-5-amino-1-(5''-phospho-D-ribosyl)-4-imidazolecarboxamide <=> D-erythro-1-(Imidazol-4-yl)glycerol 3-phosphate. N-(5'-Phospho-D-1'-ribulosylformimino)-5-amino-1-(5''-phospho-D-ribosyl)-4-imidazolecarboxamide + L-Glutamine <=> D-erythro-1-(Imidazol-4-yl)glycerol 3-phosphate + 1-(5'-Phosphoribosyl)-5-amino-4-imidazolecarboxamide + L-Glutamate (R04558, EC 4.3.2.10). Catalysed by imidazole glycerol-phosphate synthase subunit HisF: hisF (ACR54_04497); imidazole glycerol-phosphate synthase subunit HisH: hisH1 (ACR54_04495).
6. D-erythro-1-(Imidazol-4-yl)glycerol 3-phosphate <=> 3-(Imidazol-4-yl)-2-oxopropyl phosphate. D-erythro-1-(Imidazol-4-yl)glycerol 3-phosphate <=> 3-(Imidazol-4-yl)-2-oxopropyl phosphate + H2O (R03457, EC 4.2.1.19). Catalysed by imidazoleglycerol-phosphate dehydratase: hisB (ACR54_04494).
7. 3-(Imidazol-4-yl)-2-oxopropyl phosphate <=> L-Histidinol phosphate. L-Histidinol phosphate + 2-Oxoglutarate <=> 3-(Imidazol-4-yl)-2-oxopropyl phosphate + L-Glutamate (R03243, EC 2.6.1.9). Catalysed by histidinol-phosphate aminotransferase: hisC2_1 (ACR54_03085), hisC (ACR54_03437), hisC2_2 (ACR54_04493).
8. L-Histidinol phosphate <=> L-Histidinol. L-Histidinol phosphate + H2O <=> L-Histidinol + Orthophosphate (R03013, EC 3.1.3.15). Catalysed by histidinol-phosphatase: ACR54_03828.
9. L-Histidinol <=> L-Histidinal. L-Histidinol + NAD+ <=> L-Histidinal + NADH + H+ (R03012, EC 1.1.1.23). Catalysed by histidinol dehydrogenase: hisD (ACR54_04492).
10. L-Histidinal <=> L-Histidine. L-Histidinal + H2O + NAD+ <=> L-Histidine + NADH + H+ (R01163, EC 1.1.1.23). Catalysed by histidinol dehydrogenase: hisD.

Reaction sequence 3
1. L-Glutamate <=> L-Glutamyl-tRNA(Glu). tRNA(Glu) + L-Glutamate + ATP <=> L-Glutamyl-tRNA(Glu) + Diphosphate + AMP (R05578, EC 6.1.1.17). Catalysed by glutamyl-tRNA synthetase: gltX (ACR54_04097).
2. L-Glutamyl-tRNA(Glu) <=> (S)-4-Amino-5-oxopentanoate. L-Glutamyl-tRNA(Glu) + NADPH + H+ <=> (S)-4-Amino-5-oxopentanoate + tRNA(Glu) + NADP+ (R04109, EC 1.2.1.70). Catalysed by glutamyl-tRNA reductase: hemA (ACR54_00354).
3. (S)-4-Amino-5-oxopentanoate <=> 5-Aminolevulinate. 5-Aminolevulinate <=> (S)-4-Amino-5-oxopentanoate (R02272, EC 5.4.3.8). Catalysed by glutamate-1-semialdehyde 2,1-aminomutase: hemL1 (ACR54_00626), fumI (ACR54_02534), hemL (ACR54_04135).
4. 5-Aminolevulinate <=> Porphobilinogen. 2 5-Aminolevulinate <=> Porphobilinogen + 2 H2O (R00036, EC 4.2.1.24). Catalysed by porphobilinogen synthase: hemB (ACR54_00072).
5. Porphobilinogen <=> Hydroxymethylbilane. 4 Porphobilinogen + H2O <=> Hydroxymethylbilane + 4 Ammonia (R00084, EC 2.5.1.61). Catalysed by hydroxymethylbilane synthase: hemC (ACR54_01763).
6. Hydroxymethylbilane <=> Uroporphyrinogen III. Hydroxymethylbilane <=> Uroporphyrinogen III + H2O (R03165, EC 4.2.1.75). Catalysed by uroporphyrinogen-III synthase: hemD (ACR54_01764).
7. Uroporphyrinogen III <=> Coproporphyrinogen III. Uroporphyrinogen III <=> Coproporphyrinogen III + 4 CO2 (R03197, EC 4.1.1.37). Catalysed by uroporphyrinogen decarboxylase: hemE (ACR54_04320).
8. Coproporphyrinogen III <=> Protoporphyrinogen IX. Coproporphyrinogen III + Oxygen <=> Protoporphyrinogen IX + 2 CO2 + 2 H2O (R03220, EC 1.3.3.3). Catalysed by coproporphyrinogen III oxidase: hemF (ACR54_02968). Alternatively: Coproporphyrinogen III + 2 S-Adenosyl-L-methionine <=> Protoporphyrinogen IX + 2 CO2 + 2 L-Methionine + 2 5'-Deoxyadenosine (R06895, EC 1.3.98.3). Catalysed by oxygen-independent coproporphyrinogen III oxidase: hemN_1 (ACR54_01882).
9. Protoporphyrinogen IX => Protoporphyrin. Protoporphyrinogen IX + 3 Acceptor <=> Protoporphyrin + 3 Reduced acceptor (R12605, EC 1.3.99.-). Catalysed by protoporphyrinogen IX oxidase: ACR54_03244, ACR54_04173.
10. Protoporphyrin <=> Heme. Protoporphyrin + Fe2+ <=> Heme + 2 H+ (R00310, EC 4.98.1.1). Catalysed by protoporphyrin/coproporphyrin ferrochelatase: hemH (ACR54_01011).

Reaction sequence 4
1. Chorismate <=> 4-Hydroxybenzoate. 4-Hydroxybenzoate + Pyruvate <=> Chorismate (R01302, EC 4.1.3.40). Catalysed by chorismate lyase: ubiC (ACR54_02725).
2. 4-Hydroxybenzoate + all-trans-Polyprenyl diphosphate <=> 4-Hydroxy-3-polyprenylbenzoate. all-trans-Polyprenyl diphosphate + 4-Hydroxybenzoate <=> 4-Hydroxy-3-polyprenylbenzoate + Diphosphate (R05000, EC 2.5.1.39). Catalysed by 4-hydroxybenzoate polyprenyltransferase: ubiA (ACR54_00126).
3. 4-Hydroxy-3-polyprenylbenzoate <=> 2-Polyprenylphenol. 2-Polyprenylphenol + CO2 <=> 4-Hydroxy-3-polyprenylbenzoate (R04985, EC 4.1.1.98). Catalysed by 4-hydroxy-3-polyprenylbenzoate decarboxylase: ubiD (ACR54_01488); flavin prenyltransferase: ubiX (ACR54_00358).
4. 2-Polyprenylphenol <=> 2-Polyprenyl-6-hydroxyphenol. 2-Polyprenylphenol + NADPH + H+ + Oxygen <=> 2-Polyprenyl-6-hydroxyphenol + NADP+ + H2O (R08768, EC 1.14.13.240). Catalysed by 2-polyprenylphenol 6-hydroxylase: ubiI (ACR54_04339).
5. 2-Polyprenyl-6-hydroxyphenol <=> 2-Polyprenyl-6-methoxyphenol. 2-Polyprenyl-6-hydroxyphenol + S-Adenosyl-L-methionine <=> 2-Polyprenyl-6-methoxyphenol + S-Adenosyl-L-homocysteine (R08769, EC 2.1.1.222). Catalysed by 2-polyprenyl-6-hydroxyphenyl methylase / 3-demethylubiquinone-9 3-methyltransferase: ubiG_2 (ACR54_03090).
6. 2-Polyprenyl-6-methoxyphenol <=> 2-Methoxy-6-all-trans-polyprenyl-1,4-benzoquinol. 2-Polyprenyl-6-methoxyphenol + Oxygen <=> 2-Methoxy-6-all-trans-polyprenyl-1,4-benzoquinol + H2O (R12658, EC 1.14.13.-). Catalysed by 2-octaprenyl-6-methoxyphenol hydroxylase: ubiH (ACR54_00953).
7. 2-Methoxy-6-all-trans-polyprenyl-1,4-benzoquinol <=> 5-Methoxy-2-methyl-3-(all-trans-polyprenyl)benzene-1,4-diol. S-Adenosyl-L-methionine + 2-Methoxy-6-all-trans-polyprenyl-1,4-benzoquinol <=> S-Adenosyl-L-homocysteine + 5-Methoxy-2-methyl-3-(all-trans-polyprenyl)benzene-1,4-diol (R09737, EC 2.1.1.201). Catalysed by demethylmenaquinone methyltransferase / 2-methoxy-6-polyprenyl-1,4-benzoquinol methylase: ubiE (ACR54_04220).
8. 5-Methoxy-2-methyl-3-(all-trans-polyprenyl)benzene-1,4-diol <=> 3-Demethylubiquinol. 5-Methoxy-2-methyl-3-(all-trans-polyprenyl)benzene-1,4-diol + Reduced acceptor + Oxygen <=> 3-Demethylubiquinol + Acceptor + H2O (R12067, EC 1.14.99.60). Catalysed by 3-demethoxyubiquinol 3-hydroxylase: coq7 (ACR54_00714).
9. 3-Demethylubiquinol <=> Ubiquinol. S-Adenosyl-L-methionine + 3-Demethylubiquinol <=> S-Adenosyl-L-homocysteine + Ubiquinol (R12657, EC 2.1.1.64). Catalysed by 2-polyprenyl-6-hydroxyphenyl methylase / 3-demethylubiquinone-9 3-methyltransferase: ubiG_2.

Reaction sequence 5
1. L-Glutamyl-tRNA(Glu) <=> (S)-4-Amino-5-oxopentanoate. Reaction R04109 (hemA), as in step 2 of reaction sequence 3.
2. (S)-4-Amino-5-oxopentanoate <=> 5-Aminolevulinate. Reaction R02272 (hemL1, fumI, hemL), as in step 3 of reaction sequence 3.
3. 5-Aminolevulinate <=> Porphobilinogen. Reaction R00036 (hemB), as in step 4 of reaction sequence 3.
4. Porphobilinogen <=> Hydroxymethylbilane. Reaction R00084 (hemC), as in step 5 of reaction sequence 3.
5. Hydroxymethylbilane <=> Uroporphyrinogen III. Reaction R03165 (hemD), as in step 6 of reaction sequence 3.
6. Uroporphyrinogen III <=> Precorrin 2. 2 S-Adenosyl-L-methionine + Uroporphyrinogen III <=> 2 S-Adenosyl-L-homocysteine + Precorrin 2 (R03194, EC 2.1.1.107). Catalysed by uroporphyrin-III C-methyltransferase / precorrin-2 dehydrogenase / sirohydrochlorin ferrochelatase: cysG (ACR54_01483); uroporphyrin-III C-methyltransferase: sumT (ACR54_04039); uroporphyrin-III C-methyltransferase: hemX (ACR54_01765).
7. Precorrin 2 <=> Sirohydrochlorin. Precorrin 2 + NAD+ <=> Sirohydrochlorin + NADH + H+ (R03947, EC 1.3.1.76). Catalysed by uroporphyrin-III C-methyltransferase / precorrin-2 dehydrogenase / sirohydrochlorin ferrochelatase: cysG.
8. Sirohydrochlorin <=> Siroheme. Siroheme + 2 H+ <=> Fe2+ + Sirohydrochlorin (R02864, EC 4.99.1.4). Catalysed by uroporphyrin-III C-methyltransferase / precorrin-2 dehydrogenase / sirohydrochlorin ferrochelatase: cysG.

Reaction sequence 6
1. Phosphoenolpyruvate + D-Erythrose 4-phosphate <=> 2-Dehydro-3-deoxy-D-arabino-heptonate 7-phosphate. Phosphoenolpyruvate + D-Erythrose 4-phosphate + H2O <=> 2-Dehydro-3-deoxy-D-arabino-heptonate 7-phosphate + Orthophosphate (R01826, EC 2.5.1.54). Catalysed by 3-deoxy-7-phosphoheptulonate synthase: aroG_1 (ACR54_02087), aroG_2 (ACR54_02910).
2. 2-Dehydro-3-deoxy-D-arabino-heptonate 7-phosphate <=> 3-Dehydroquinate. 2-Dehydro-3-deoxy-D-arabino-heptonate 7-phosphate <=> 3-Dehydroquinate + Orthophosphate (R03083, EC 4.2.3.4). Catalysed by 3-dehydroquinate synthase: aroB (ACR54_00082).
3. 3-Dehydroquinate <=> 3-Dehydroshikimate. 3-Dehydroquinate <=> 3-Dehydroshikimate + H2O (R03084, EC 4.2.1.10). Catalysed by 3-dehydroquinate dehydratase II: aroQ_1 (ACR54_00873), aroQ_2 (ACR54_01167), aroQ_3 (ACR54_04117).
4. 3-Dehydroshikimate <=> Shikimate. Shikimate + NADP+ <=> 3-Dehydroshikimate + NADPH + H+ (R02413, EC 1.1.1.25). Catalysed by shikimate dehydrogenase: aroE (ACR54_04123).
5. Shikimate <=> Shikimate 3-phosphate. ATP + Shikimate <=> ADP + Shikimate 3-phosphate (R02412, EC 2.7.1.71). Catalysed by shikimate kinase: aroK_1 (ACR54_00081).
6. Shikimate 3-phosphate <=> 5-O-(1-Carboxyvinyl)-3-phosphoshikimate. Phosphoenolpyruvate + Shikimate 3-phosphate <=> Orthophosphate + 5-O-(1-Carboxyvinyl)-3-phosphoshikimate (R03460, EC 2.5.1.19). Catalysed by 3-phosphoshikimate 1-carboxyvinyltransferase: aroA (ACR54_03083).
7. 5-O-(1-Carboxyvinyl)-3-phosphoshikimate <=> Chorismate. 5-O-(1-Carboxyvinyl)-3-phosphoshikimate <=> Chorismate + Orthophosphate (R01714, EC 4.2.3.5). Catalysed by chorismate synthase: aroC (ACR54_01801).

Reaction sequence 7
1. Chorismate <=> Anthranilate. Chorismate + Ammonia <=> Anthranilate + Pyruvate + H2O (R00985, EC 4.1.3.27). Catalysed by anthranilate synthase component I: trpE (ACR54_04344); anthranilate synthase component II: trpG (ACR54_04345). Alternatively: Chorismate + L-Glutamine <=> Anthranilate + Pyruvate + L-Glutamate (R00986, EC 4.1.3.27). Catalysed by anthranilate synthase component I: trpE; anthranilate synthase component II: trpG.
2. Anthranilate <=> N-(5-Phospho-D-ribosyl)anthranilate. N-(5-Phospho-D-ribosyl)anthranilate + Diphosphate <=> Anthranilate + 5-Phospho-alpha-D-ribose 1-diphosphate (R01073, EC 2.4.2.18). Catalysed by anthranilate phosphoribosyltransferase: trpD (ACR54_04346).
3. N-(5-Phospho-D-ribosyl)anthranilate <=> 1-(2-Carboxyphenylamino)-1-deoxy-D-ribulose 5-phosphate (R03509, EC 5.3.1.24). Catalysed by phosphoribosylanthranilate isomerase: trpF (ACR54_01812).
4. 1-(2-Carboxyphenylamino)-1-deoxy-D-ribulose 5-phosphate <=> Indoleglycerol phosphate. 1-(2-Carboxyphenylamino)-1-deoxy-D-ribulose 5-phosphate <=> Indoleglycerol phosphate + CO2 + H2O (R03508, EC 4.1.1.48). Catalysed by indole-3-glycerol phosphate synthase: trpC (ACR54_04347).
5. Indoleglycerol phosphate <=> L-Tryptophan. L-Serine + Indoleglycerol phosphate <=> L-Tryptophan + D-Glyceraldehyde 3-phosphate + H2O (R02722, EC 4.2.1.20). Catalysed by tryptophan synthase alpha chain: trpA (ACR54_03315); tryptophan synthase beta chain: trpB (ACR54_03316).

Reaction sequence 8
1. Acetyl-CoA + Oxaloacetate <=> Citrate. Citrate + CoA <=> Acetyl-CoA + H2O + Oxaloacetate (R00351, EC 2.3.3.1, 2.3.3.5). Catalysed by citrate synthase: citZ (ACR54_01615), gltA_2 (ACR54_03233); 2-methylcitrate synthase: prpC (ACR54_03242).
2. Citrate <=> cis-Aconitate. Citrate <=> cis-Aconitate + H2O (R01325, EC 4.2.1.3). Catalysed by aconitate hydratase 2 / 2-methylisocitrate dehydratase: acnB (ACR54_03545); aconitate hydratase A / 2-methylisocitrate dehydratase: acnA_1 (ACR54_00989), acnA_3 (ACR54_01725), citB_1 (ACR54_02439), citB_2 (ACR54_03548).
3. cis-Aconitate <=> Isocitrate. Isocitrate <=> cis-Aconitate + H2O (R01900, EC 4.2.1.3). Catalysed by aconitate hydratase 2 / 2-methylisocitrate dehydratase: acnB; aconitate hydratase A / 2-methylisocitrate dehydratase: acnA_1, acnA_3, citB_1, citB_2.
4. Isocitrate <=> Glyoxylate. Isocitrate <=> Succinate + Glyoxylate (R00479, EC 4.1.3.1). Catalysed by isocitrate/methylisocitrate lyase: aceA (ACR54_01408).
5. Acetyl-CoA + Glyoxylate <=> (S)-Malate. (S)-Malate + CoA <=> Acetyl-CoA + H2O + Glyoxylate (R00472, EC 2.3.3.9). Catalysed by malate synthase: glcB (ACR54_00117).
6. (S)-Malate <=> Oxaloacetate. (S)-Malate + NAD+ <=> Oxaloacetate + NADH + H+ (R00342, EC 1.1.1.37). Catalysed by malate dehydrogenase: mdh (ACR54_03240).

Reaction sequence 9
1. L-Aspartate <=> 4-Phospho-L-aspartate. ATP + L-Aspartate <=> ADP + 4-Phospho-L-aspartate (R00480, EC 2.7.2.4). Catalysed by aspartate kinase: lysC (ACR54_01226).
2. 4-Phospho-L-aspartate <=> L-Aspartate 4-semialdehyde. L-Aspartate 4-semialdehyde + Orthophosphate + NADP+ <=> 4-Phospho-L-aspartate + NADPH + H+ (R02291, EC 1.2.1.11). Catalysed by aspartate-semialdehyde dehydrogenase: asd (ACR54_01808).
3. L-Aspartate 4-semialdehyde <=> L-Homoserine. L-Homoserine + NAD+ <=> L-Aspartate 4-semialdehyde + NADH + H+ (R01773, EC 1.1.1.3). Catalysed by homoserine dehydrogenase: hom (ACR54_02918). Alternatively: L-Homoserine + NADP+ <=> L-Aspartate 4-semialdehyde + NADPH + H+ (R01775, EC 1.1.1.3). Catalysed by homoserine dehydrogenase: hom.
4. L-Homoserine <=> O-Phospho-L-homoserine. ATP + L-Homoserine <=> ADP + O-Phospho-L-homoserine (R01771, EC 2.7.1.39). Catalysed by homoserine kinase type II: thrB (ACR54_01792).
5. O-Phospho-L-homoserine <=> L-Threonine. O-Phospho-L-homoserine + H2O <=> L-Threonine + Orthophosphate (R01466, EC 4.2.3.1). Catalysed by threonine synthase: thrC (ACR54_02917).

Reaction sequence 10
1. L-Valine <=> 3-Methyl-2-oxobutanoic acid. Reaction R01214 (ilvE_1, ilvE_2, ilvE_3), as in step 5 of reaction sequence 1.
2. 3-Methyl-2-oxobutanoic acid <=> 2-Dehydropantoate. 5,10-Methylenetetrahydrofolate + 3-Methyl-2-oxobutanoic acid + H2O <=> Tetrahydrofolate + 2-Dehydropantoate (R01226, EC 2.1.2.11). Catalysed by 3-methyl-2-oxobutanoate hydroxymethyltransferase: panB (ACR54_04397).
3. 2-Dehydropantoate <=> (R)-Pantoate. (R)-Pantoate + NADP+ <=> 2-Dehydropantoate + NADPH + H+ (R02472, EC 1.1.1.169). Catalysed by 2-dehydropantoate 2-reductase: panE_1 (ACR54_00276), panE_2 (ACR54_02456), ACR54_04590.
4. New starting compound: L-Aspartate <=> beta-Alanine. L-Aspartate <=> beta-Alanine + CO2 (R00489, EC 4.1.1.11, 4.1.1.15). Catalysed by aspartate 1-decarboxylase: panD (ACR54_03465); glutamate decarboxylase: gadB (ACR54_02304).
5. (R)-Pantoate + beta-Alanine <=> Pantothenate. ATP + (R)-Pantoate + beta-Alanine <=> AMP + Diphosphate + Pantothenate (R02473, EC 6.3.2.1). Catalysed by pantoate--beta-alanine ligase: panC (ACR54_04168).

Reaction sequence 11
1. 3-Methyl-2-oxobutanoic acid + Acetyl-CoA <=> alpha-Isopropylmalate. alpha-Isopropylmalate + CoA <=> Acetyl-CoA + 3-Methyl-2-oxobutanoic acid + H2O (R01213, EC 2.3.3.13). Catalysed by 2-isopropylmalate synthase: leuA_1 (ACR54_03865), leuA_2 (ACR54_04537).
2. alpha-Isopropylmalate <=> (2R,3S)-3-Isopropylmalate. alpha-Isopropylmalate <=> 2-Isopropylmaleate + H2O (R03968, EC 4.2.1.33). Catalysed by 3-isopropylmalate/(R)-2-methylmalate dehydratase large subunit: leuC_1 (ACR54_00184), leuC_2 (ACR54_01805), leuC_3 (ACR54_02459); 3-isopropylmalate/(R)-2-methylmalate dehydratase small subunit: leuD_1 (ACR54_00185), leuD1 (ACR54_01806), leuD_2 (ACR54_02460). Then: (2R,3S)-3-Isopropylmalate <=> 2-Isopropylmaleate + H2O (R04001, EC 4.2.1.33). Catalysed by 3-isopropylmalate/(R)-2-methylmalate dehydratase large subunit: leuC_1, leuC_2, leuC_3; 3-isopropylmalate/(R)-2-methylmalate dehydratase small subunit: leuD_1, leuD1, leuD_2.
3. (2R,3S)-3-Isopropylmalate => 4-Methyl-2-oxopentanoate. (2R,3S)-3-Isopropylmalate + NAD+ <=> (2S)-2-Isopropyl-3-oxosuccinate + NADH + H+ (R04426, EC 1.1.1.85). Catalysed by 3-isopropylmalate dehydrogenase: leuB (ACR54_01807). Then: 4-Methyl-2-oxopentanoate + CO2 <=> (2S)-2-Isopropyl-3-oxosuccinate (R01652). Non-enzymatic.

Reaction sequence 12
1. D-Glucose 1-phosphate <=> dTDP-glucose. dTTP + D-Glucose 1-phosphate <=> Diphosphate + dTDP-glucose (R02328, EC 2.7.7.24). Catalysed by glucose-1-phosphate thymidylyltransferase: rmlA1 (ACR54_00145).
2. dTDP-glucose <=> dTDP-4-oxo-6-deoxy-D-glucose. dTDP-glucose <=> dTDP-4-oxo-6-deoxy-D-glucose + H2O (R06513, EC 4.2.1.46). Catalysed by dTDP-glucose 4,6-dehydratase: rfbB_2 (ACR54_00143).
3. dTDP-4-oxo-6-deoxy-D-glucose <=> dTDP-4-dehydro-beta-L-rhamnose (R06514, EC 5.1.3.13). Catalysed by dTDP-4-dehydrorhamnose 3,5-epimerase: rfbC (ACR54_00146).
4. dTDP-4-dehydro-beta-L-rhamnose <=> dTDP-L-rhamnose. dTDP-L-rhamnose + NADP+ <=> dTDP-4-dehydro-beta-L-rhamnose + NADPH + H+ (R02777, EC 1.1.1.133). Catalysed by dTDP-4-dehydrorhamnose reductase: rfbD (ACR54_00144).

Reaction sequence 13
1. Chorismate <=> Prephenate (R01715, EC 5.4.99.5). Catalysed by chorismate mutase / prephenate dehydratase: pheA (ACR54_03086).
2. Prephenate <=> Phenylpyruvate. Prephenate <=> Phenylpyruvate + H2O + CO2 (R01373, EC 4.2.1.51). Catalysed by chorismate mutase / prephenate dehydratase: pheA.
3. Phenylpyruvate <=> L-Phenylalanine. L-Phenylalanine + 2-Oxoglutarate <=> Phenylpyruvate + L-Glutamate (R00694, EC 2.6.1.1, 2.6.1.57, 2.6.1.9). Catalysed by aspartate aminotransferase: ACR54_00410; histidinol-phosphate aminotransferase: hisC2_1, hisC, hisC2_2; aromatic-amino-acid transaminase: tyrB (ACR54_01937).

Reaction sequence 14 (genes listed for only part of it)
1. D-Ribulose 1,5-bisphosphate <=> 2-Phosphoglycolate + 3-Phospho-D-glycerate. Reaction R03140. No gene is listed for this step.
2. 2-Phosphoglycolate <=> Glycolate. 2-Phosphoglycolate + H2O <=> Glycolate + Orthophosphate (R01334, EC 3.1.3.18). Catalysed by phosphoglycolate phosphatase: gph_1 (ACR54_00254), cbbZC_1 (ACR54_03310), cbbZC_2 (ACR54_04343).
3. Glycolate + Oxygen <=> Glyoxylate + Hydrogen peroxide (R00475, EC 1.1.3.15). Catalysed by glycolate dehydrogenase FAD-linked subunit: ACR54_02908; glycolate dehydrogenase FAD-binding subunit: ACR54_02907; glycolate dehydrogenase iron-sulfur subunit: lutA (ACR54_02906).
4. Hydrogen peroxide <=> Oxygen. 2 Hydrogen peroxide <=> Oxygen + 2 H2O (R00009, EC 1.11.1.6). Catalysed by catalase: katB (ACR54_00883).
5. From the product of step 3: Glyoxylate + L-Glutamate <=> 2-Oxoglutarate + Glycine. Glycine + 2-Oxoglutarate <=> Glyoxylate + L-Glutamate (R00372, EC 2.6.1.44, 2.6.1.-). Catalysed by alanine-glyoxylate transaminase / serine-glyoxylate transaminase / serine-pyruvate transaminase: ACR54_00894; 2-aminoadipate transaminase: lysN_1 (ACR54_00127), lysN_2 (ACR54_00240).
  Alternative to step 5: Glyoxylate => Glycine. L-Alanine + Glyoxylate <=> Pyruvate + Glycine (R00369, EC 2.6.1.44, 2.6.1.-). Catalysed by alanine-glyoxylate transaminase / serine-glyoxylate transaminase / serine-pyruvate transaminase: ACR54_00894; 2-aminoadipate transaminase: lysN_1, lysN_2.
6. Glycine <=> L-Serine. 5,10-Methylenetetrahydrofolate + Glycine + H2O <=> Tetrahydrofolate + L-Serine (R00945, EC 2.1.2.1). Catalysed by glycine hydroxymethyltransferase: glyA2_1 (ACR54_00474), glyA2_2 (ACR54_04068).
7. L-Serine + Glyoxylate <=> Hydroxypyruvate + Glycine (R00588, EC 2.6.1.45). Catalysed by alanine-glyoxylate transaminase / serine-glyoxylate transaminase / serine-pyruvate transaminase: ACR54_00894.
8. Hydroxypyruvate <=> D-Glycerate. D-Glycerate + NAD+ <=> Hydroxypyruvate + NADH + H+ (R01388, EC 1.1.1.26, 1.1.1.81). Catalysed by glyoxylate reductase: ghrB_3 (ACR54_01064); glyoxylate/hydroxypyruvate reductase: ghrA_1 (ACR54_00659), ghrA_2 (ACR54_01166), ghrA_3 (ACR54_02962). Alternatively: D-Glycerate + NADP+ <=> Hydroxypyruvate + NADPH + H+ (R01392, EC 1.1.1.79, 1.1.1.81). Catalysed by glyoxylate/hydroxypyruvate reductase: ghrA_1, ghrA_2, ghrA_3.
9. D-Glycerate <=> 3-Phospho-D-glycerate. Reaction R01514. No gene is listed for this step.
10. From the product of step 7: Glycine <=> Ammonia. Glycine + Tetrahydrofolate + NAD+ <=> 5,10-Methylenetetrahydrofolate + Ammonia + CO2 + NADH + H+ (R01221, EC 1.4.1.27). Catalysed by glycine cleavage system P protein (glycine dehydrogenase): gcvP (ACR54_00698); dihydrolipoyl dehydrogenase: pdhD (ACR54_02184), lpdA (ACR54_02709), lpd_1 (ACR54_03216), lpd_2 (ACR54_03708); glycine cleavage system T protein (aminomethyltransferase): gcvT (ACR54_00696); glycine cleavage system H protein: gcvH (ACR54_00697).

Reaction sequence 15
1. GTP <=> 2,5-Diamino-6-(5-phospho-D-ribosylamino)pyrimidin-4(3H)-one. GTP + 4 H2O <=> Formate + 2,5-Diamino-6-(5-phospho-D-ribosylamino)pyrimidin-4(3H)-one + 2 Orthophosphate (R00425, EC 3.5.4.25). Catalysed by 3,4-dihydroxy 2-butanone 4-phosphate synthase / GTP cyclohydrolase II: ribBA (ACR54_00789).

This pathway is Biosynthesis of secondary metabolites - Bordetella hinzii.
KEGG pathway bhz01110
Class: Pathway map
